One subsystem of Pseudomonas_aeruginosa_F30658_SEED_model (liaochen1988/Source_code_for_Pseudomonas_Metabolomics_Paper), a genome-scale metabolic model of Pseudomonas aeruginosa: 10 reactions and 14 genes.
The model file names no subsystems; reactions are grouped by the subsystem or pathway that their identifiers have in BiGG, VMH, KEGG or MetaCyc, so a group may be only a fragment of its pathway.

- ATP + D-fructose-1-phosphate <-> ADP + H+ + D-fructose-1,6-bisphosphate in the cytosol_0. ATP:D-fructose-1-phosphate 6-phosphotransferase (EC 2.7.1.56), encoded by fig|287.6614.peg.1554 and unknown gene.
- ATP + L-Fucose <-> ADP + H+ + L-Fucose 1-phosphate in the cytosol_0. ATP:6-deoxy-L-galactose 1-phosphotransferase (EC 2.7.1.52), encoded by fig|287.6614.peg.1554.
- D-fructose-1-phosphate <-> Glycerone-phosphate + D-Glyceraldehyde in the cytosol_0. D-Fructose 1-phosphate D-glyceraldehyde-3-phosphate-lyase (EC 4.1.2.13), encoded by fig|287.6614.peg.597.
- L-Rhamnulose 1-phosphate <-> Glycerone-phosphate + L-Lactaldehyde in the cytosol_0. L-Rhamnulose-1-phosphate lactaldehyde-lyase (EC 4.1.2.19), encoded by fig|287.6614.peg.1499 or fig|287.6614.peg.2860.
- ATP + D-Glyceraldehyde <-> ADP + H+ + Glyceraldehyde3-phosphate in the cytosol_0. ATP:D-glyceraldehyde 3-phosphotransferase (EC 2.7.1.28), encoded by fig|287.6614.peg.4717.
- NAD + D-Mannitol <-> NADH + H+ + D-Fructose in the cytosol_0. D-Mannitol:NAD+ 2-oxidoreductase (EC 1.1.1.11, 1.1.1.124, 1.1.1.138), encoded by fig|287.6614.peg.3289.
- D-mannose-6-phosphate <-> D-Mannose1-phosphate in the cytosol_0. D-Mannose 6-phosphate 1,6-phosphomutase (EC 5.4.2.8), encoded by fig|287.6614.peg.2299 or fig|287.6614.peg.6697.
- GTP + D-Mannose1-phosphate <-> PPi + GDP-mannose in the cytosol_0. GTP:alpha-D-mannose-1-phosphate guanylyltransferase (EC 2.7.7.13), encoded by (fig|287.6614.peg.6831 or fig|287.6614.peg.1564 or fig|287.6614.peg.3403) or (fig|287.6614.peg.6831 or fig|287.6614.peg.1564 or fig|287.6614.peg.3403).
- GDP-mannose -> H2O + GDP-4-dehydro-D-rhamnose in the cytosol_0. GDP mannose 4 6 hydro lyase GDP 4 dehydro 6 deoxy D mannose forming (EC 4.2.1.47), encoded by fig|287.6614.peg.6833 or fig|287.6614.peg.6832.
- H2O + 2 NAD + GDP-mannose <-> 2 NADH + 3 H+ + GDP-D-mannuronate in the cytosol_0. GDP-D-mannose:NAD+ 6-oxidoreductase (EC 1.1.1.132), encoded by fig|287.6614.peg.1576 or fig|287.6614.peg.1576.

Genes: fig|287.6614.peg.6833, fig|287.6614.peg.6832, fig|287.6614.peg.6831, fig|287.6614.peg.1564, fig|287.6614.peg.3403, fig|287.6614.peg.4717, fig|287.6614.peg.1554, fig|287.6614.peg.1576, fig|287.6614.peg.597, fig|287.6614.peg.3289, fig|287.6614.peg.1499, fig|287.6614.peg.2860, fig|287.6614.peg.2299, fig|287.6614.peg.6697

Subsystem: Fructose and mannose metabolism